One subsystem of iTO977 (Fxe/biomodels), a genome-scale metabolic model of Saccharomyces cerevisiae S288C: 18 reactions and 5 genes.

reaction | equation | compartment | EC | gene rule | PMID
Acyl carrier protein, mitochondrial | ubiquinone-9_C54H82O4 + NADH_C21H29N7O14P2 → ubiquinol + NAD(+)_C21H27N7O14P2 | mitochondrion | - | (((ACP1 and CEM1) and MCT1) and OAR1) or NDI1 | -
Malonyl CoA-acyl carrier protein transacylase, mitochondrial | malonyl-CoA_C24H38N7O19P3S + acyl-carrier protein_HSR ⇌ malonyl-[acp] + coenzyme A_C21H36N7O16P3S | mitochondrion | 2.3.1.39 | MCT1 | -
3-oxoacyl-[acyl-carrier-protein] synthase homolog | malonyl-[acp] + acetyl-[acp] → acetoacetyl-[acp] + CO2_CO2 + acyl-carrier protein_HSR | mitochondrion | 2.3.1.41 | CEM1 | -
Mitochondrial 3-oxoacyl-[acyl-carrier-protein] reductase | acetoacetyl-[acp] + NADPH_C21H30N7O17P3 ⇌ (R)-3-hydroxybutanoyl-[acp] + NADP(+)_C21H28N7O17P3 | mitochondrion | 1.-.-.- | OAR1 | -
Mitochondrial 3-oxoacyl-[acyl-carrier-protein] reductase | NADPH_C21H30N7O17P3 + 3-oxotetradecanoyl-[acp] ⇌ (R)-3-hydroxytetradecanoyl-[acp] + NADP(+)_C21H28N7O17P3 | mitochondrion | 1.-.-.- | OAR1 | -
Mitochondrial 3-oxoacyl-[acyl-carrier-protein] reductase | 3-oxododecanoyl-[acp] + NADPH_C21H30N7O17P3 ⇌ (R)-3-hydroxydodecanoyl-[acp] + NADP(+)_C21H28N7O17P3 | mitochondrion | 1.-.-.- | OAR1 | -
Mitochondrial 3-oxoacyl-[acyl-carrier-protein] reductase | NADPH_C21H30N7O17P3 + 3-oxostearoyl-[acp] ⇌ NADP(+)_C21H28N7O17P3 + 3-hydroxyoctadecanoyl-[acp] | mitochondrion | 1.-.-.- | OAR1 | -
Mitochondrial 3-oxoacyl-[acyl-carrier-protein] reductase | NADPH_C21H30N7O17P3 + 3-oxohexadecanoyl-[acp] ⇌ (R)-3-hydroxypalmitoyl-[acp] + NADP(+)_C21H28N7O17P3 | mitochondrion | 1.-.-.- | OAR1 | -
Mitochondrial 3-oxoacyl-[acyl-carrier-protein] reductase | NADPH_C21H30N7O17P3 + 3-oxohexanoyl-[acp] ⇌ (R)-3-hydroxyhexanoyl-[acp] + NADP(+)_C21H28N7O17P3 | mitochondrion | 1.-.-.- | OAR1 | -
Mitochondrial 3-oxoacyl-[acyl-carrier-protein] reductase | 3-oxodecanoyl-[acp] + NADPH_C21H30N7O17P3 ⇌ (R)-3-hydroxydecanoyl-[acp] + NADP(+)_C21H28N7O17P3 | mitochondrion | 1.-.-.- | OAR1 | -
Mitochondrial 3-oxoacyl-[acyl-carrier-protein] reductase | NADPH_C21H30N7O17P3 + 3-oxooctanoyl-[acp] ⇌ (R)-3-hydroxyoctanoyl-[acp] + NADP(+)_C21H28N7O17P3 | mitochondrion | 1.-.-.- | OAR1 | -
3-oxoacyl-[acyl-carrier-protein] synthase homolog | butyryl-[acp] + malonyl-[acp] → CO2_CO2 + 3-oxohexanoyl-[acp] + acyl-carrier protein_HSR | mitochondrion | 2.3.1.41 | CEM1 | -
3-oxoacyl-[acyl-carrier-protein] synthase homolog | hexanoyl-[acp] + malonyl-[acp] → CO2_CO2 + 3-oxooctanoyl-[acp] + acyl-carrier protein_HSR | mitochondrion | 2.3.1.41 | CEM1 | -
3-oxoacyl-[acyl-carrier-protein] synthase homolog | hexadecanoyl-[acp] + malonyl-[acp] → CO2_CO2 + 3-oxostearoyl-[acp] + acyl-carrier protein_HSR | mitochondrion | 2.3.1.41 | CEM1 | -
3-oxoacyl-[acyl-carrier-protein] synthase homolog | malonyl-[acp] + octanoyl-[acp] → CO2_CO2 + 3-oxodecanoyl-[acp] + acyl-carrier protein_HSR | mitochondrion | 2.3.1.41 | CEM1 | -
3-oxoacyl-[acyl-carrier-protein] synthase homolog | malonyl-[acp] + decanoyl-[acp] → CO2_CO2 + 3-oxododecanoyl-[acp] + acyl-carrier protein_HSR | mitochondrion | 2.3.1.41 | CEM1 | -
3-oxoacyl-[acyl-carrier-protein] synthase homolog | malonyl-[acp] + dodecanoyl-[acp] → CO2_CO2 + acyl-carrier protein_HSR + 3-oxotetradecanoyl-[acp] | mitochondrion | 2.3.1.41 | CEM1 | -
3-oxoacyl-[acyl-carrier-protein] synthase homolog | malonyl-[acp] + tetradecanoyl-[acp] → CO2_CO2 + 3-oxohexadecanoyl-[acp] + acyl-carrier protein_HSR | mitochondrion | 2.3.1.41 | CEM1 | -

Subsystem: Mitochondrial type II fatty acid synthase